Valine, leucine and isoleucine biosynthesis in Staphylococcus aureus subsp. aureus 11819-97
Subsystem of 1123523.3 (emmamglass/PATHGENN), a genome-scale metabolic model of Staphylococcus aureus subsp. aureus 11819-97. It holds 16 reactions and 10 genes.
The model file names no subsystems; reactions are grouped by the subsystem or pathway that their identifiers have in BiGG, VMH, KEGG or MetaCyc, so a group may be only a fragment of its pathway.
The model names genes by KEGG entries, such as suz:MS7_2072. These are probably homologs, not this organism's own genes.

1. Isopropylmalate Isomerase, EC 4.2.1.33
   3-Isopropylmalate <=> 2-Isopropylmaleate + H2O  (cytosol)
   Genes: suz:MS7_2072 or suz:MS7_2071

2. Isopropylmalate Isomerase, EC 4.2.1.33
   2-Isopropylmalate <=> H2O + 2-Isopropylmaleate  (cytosol)
   Genes: suz:MS7_2072 or suz:MS7_2071

3. (R)-2-Methylmalate Hydro-Lyase, EC 4.2.1.35
   D-Citramalate <=> H2O + Citraconate  (cytosol)
   Genes: suz:MS7_2072 or suz:MS7_2071

4. 2-methylmaleate hydratase
   Citraconate + H2O <=> D-erythro-3-Methylmalate  (cytosol)
   Genes: suz:MS7_2072 or suz:MS7_2071

5. (2R,3S)-3-methylmalate:NAD+ oxidoreductase, EC 1.1.1.85
   NAD + D-erythro-3-Methylmalate => NADH + CO2 + 2-Oxobutyrate  (cytosol)
   Genes: suz:MS7_2070

6. Acetolactate Synthase, EC 2.2.1.6
   Pyruvate + H+ + 2-Oxobutyrate <=> CO2 + 2-Aceto-2-hydroxybutanoate  (cytosol)
   Genes: sau:SA1860 or suz:MS7_2235 or suz:MS7_2066

7. (S)-2-Aceto-2-hydroxybutanoate:NADP+ oxidoreductase (isomerizing), EC 1.1.1.86, 5.4.99.3
   2-Aceto-2-hydroxybutanoate <=> (R)-3-Hydroxy-3-methyl-2-oxopentanoate  (cytosol)
   Genes: sau:SA1861

8. (R)-2,3-Dihydroxy-3-methylpentanoate:NADP+ oxidoreductase, EC 1.1.1.86
   NADP + 2,3-Dihydroxy-3-methylvalerate <=> NADPH + H+ + (R)-3-Hydroxy-3-methyl-2-oxopentanoate  (cytosol)
   Genes: sau:SA1861

9. Dihydroxy-Acid Dehydratase, EC 4.2.1.9
   2,3-Dihydroxy-3-methylvalerate => H2O + 3MOP  (cytosol)
   Genes: suz:MS7_2065

10. (S)-2-acetolactate pyruvate-lyase (carboxylating), EC 2.2.1.6, 4.1.3.18
   2 Pyruvate + H+ => CO2 + (2S)-2-hydroxy-2-methyl-3-oxobutanoate  (cytosol)
   Genes: sau:SA1860 or suz:MS7_2235 or suz:MS7_2066

11. (R)-2,3-Dihydroxy-3-methylbutanoate:NADP+ oxidoreductase (isomerizing), EC 1.1.1.86
   NADPH + H+ + (2S)-2-hydroxy-2-methyl-3-oxobutanoate <=> NADP + (2R)-2,3-dihydroxy-3-methylbutanoate  (cytosol)
   Genes: sau:SA1861

12. (R)-2,3-Dihydroxy-3-methylbutanoate hydro-lyase, EC 4.2.1.9
   (2R)-2,3-dihydroxy-3-methylbutanoate => H2O + 3-Methyl-2-oxobutanoate  (cytosol)
   Genes: suz:MS7_2065

13. 2-Isopropylmalate Synthase, EC 2.3.3.13, 4.1.3.12
   H2O + Acetyl-CoA + 3-Methyl-2-oxobutanoate => CoA + H+ + 2-Isopropylmalate  (cytosol)
   Genes: suz:MS7_0932 or suz:MS7_2069

14. (S)-2-Acetolactate methylmutase, EC 1.1.1.86, 5.4.99.3
   (2S)-2-hydroxy-2-methyl-3-oxobutanoate <=> 2-Oxo-3-hydroxyisovalerate  (cytosol)
   Genes: sau:SA1861

15. (R)-2,3-Dihydroxy-3-methylbutanoate:NADP+ oxidoreductase, EC 1.1.1.86
   NADP + 2,3-Dihydroxy-isovalerate <=> NADPH + H+ + 2-Oxo-3-hydroxyisovalerate  (cytosol)
   Genes: sau:SA1861

16. (2R,3S)-3-isopropylmalate:NAD+ oxidoreductase, EC 1.1.1.85
   NAD + 3-Isopropylmalate <=> 2-isopropyl-3-oxosuccinate + NADH + H+  (cytosol)
   Genes: suz:MS7_2070

Genes: suz:MS7_2072, suz:MS7_2071, suz:MS7_0932, suz:MS7_2069, suz:MS7_2065, sau:SA1860, suz:MS7_2235, suz:MS7_2066, sau:SA1861, suz:MS7_2070